Pathway: Valine, leucine and isoleucine biosynthesis - Synechococcus sp. WH 8103
KEGG pathway synw00290
Organism: Synechococcus sp. WH 8103 (Prokaryotes > Bacteria > Cyanobacteriota > Synechococcus)
The steps and any description are KEGG's general ones. This genome's genes are matched to them by orthology.
Class: Metabolism > Amino acid metabolism

Valine/isoleucine biosynthesis, pyruvate => valine / 2-oxobutanoate => isoleucine (module M00019, complete in this genome)
1. Pyruvate => (S)-2-Acetolactate. (S)-2-Acetolactate + CO2 <=> 2 Pyruvate (R00226, EC 2.2.1.6). Catalysed by acetolactate synthase I/II/III large subunit: ilvB2 (SynWH8103_00508), ilvB (SynWH8103_01998); acetolactate synthase I/III small subunit: ilvN (SynWH8103_00779).
2. (S)-2-Acetolactate <=> 3-Hydroxy-3-methyl-2-oxobutanoic acid (R05071, EC 1.1.1.86). Catalysed by ketol-acid reductoisomerase: ilvC (SynWH8103_01881).
3. 3-Hydroxy-3-methyl-2-oxobutanoic acid <=> (R)-2,3-Dihydroxy-3-methylbutanoate. (R)-2,3-Dihydroxy-3-methylbutanoate + NADP+ <=> 3-Hydroxy-3-methyl-2-oxobutanoic acid + NADPH + H+ (R04440, EC 1.1.1.86). Catalysed by ketol-acid reductoisomerase: ilvC.
  Alternative to steps 2-3: (S)-2-Acetolactate => (R)-2,3-Dihydroxy-3-methylbutanoate. (R)-2,3-Dihydroxy-3-methylbutanoate + NADP+ <=> (S)-2-Acetolactate + NADPH + H+ (R04439, EC 1.1.1.86). Catalysed by ketol-acid reductoisomerase: ilvC.
4. (R)-2,3-Dihydroxy-3-methylbutanoate => 3-Methyl-2-oxobutanoic acid. (R)-2,3-Dihydroxy-3-methylbutanoate <=> 3-Methyl-2-oxobutanoic acid + H2O (R04441, EC 4.2.1.9). Catalysed by dihydroxy-acid dehydratase: ilvD (SynWH8103_01258).
5. 3-Methyl-2-oxobutanoic acid => L-Valine. L-Valine + 2-Oxoglutarate <=> 3-Methyl-2-oxobutanoic acid + L-Glutamate (R01214, EC 2.6.1.42). Catalysed by branched-chain amino acid aminotransferase: ilvE (SynWH8103_01376).
6. New starting compound: 2-Oxobutanoate => (S)-2-Aceto-2-hydroxybutanoate. Pyruvate + 2-Oxobutanoate <=> (S)-2-Aceto-2-hydroxybutanoate + CO2 (R08648, EC 2.2.1.6). Catalysed by acetolactate synthase I/II/III large subunit: ilvB2, ilvB; acetolactate synthase I/III small subunit: ilvN.
7. (S)-2-Aceto-2-hydroxybutanoate <=> (R)-3-Hydroxy-3-methyl-2-oxopentanoate (R05069, EC 1.1.1.86). Catalysed by ketol-acid reductoisomerase: ilvC.
8. (R)-3-Hydroxy-3-methyl-2-oxopentanoate <=> (R)-2,3-Dihydroxy-3-methylpentanoate. (R)-2,3-Dihydroxy-3-methylpentanoate + NADP+ <=> (R)-3-Hydroxy-3-methyl-2-oxopentanoate + NADPH + H+ (R05068, EC 1.1.1.86). Catalysed by ketol-acid reductoisomerase: ilvC.
9. (R)-2,3-Dihydroxy-3-methylpentanoate => (S)-3-Methyl-2-oxopentanoic acid. (R)-2,3-Dihydroxy-3-methylpentanoate <=> (S)-3-Methyl-2-oxopentanoic acid + H2O (R05070, EC 4.2.1.9). Catalysed by dihydroxy-acid dehydratase: ilvD.
10. (S)-3-Methyl-2-oxopentanoic acid => L-Isoleucine. L-Isoleucine + 2-Oxoglutarate <=> (S)-3-Methyl-2-oxopentanoic acid + L-Glutamate (R02199, EC 2.6.1.42). Catalysed by branched-chain amino acid aminotransferase: ilvE.

Leucine biosynthesis, 2-oxoisovalerate => 2-oxoisocaproate (module M00432, complete in this genome)
1. 3-Methyl-2-oxobutanoic acid + Acetyl-CoA => alpha-Isopropylmalate. alpha-Isopropylmalate + CoA <=> Acetyl-CoA + 3-Methyl-2-oxobutanoic acid + H2O (R01213, EC 2.3.3.13). Catalysed by 2-isopropylmalate synthase: leuA (SynWH8103_00831).
2. alpha-Isopropylmalate <=> (2R,3S)-3-Isopropylmalate. alpha-Isopropylmalate <=> 2-Isopropylmaleate + H2O (R03968, EC 4.2.1.33). Catalysed by 3-isopropylmalate/(R)-2-methylmalate dehydratase large subunit: leuC (SynWH8103_00286); 3-isopropylmalate/(R)-2-methylmalate dehydratase small subunit: SynWH8103_00287. Then: (2R,3S)-3-Isopropylmalate <=> 2-Isopropylmaleate + H2O (R04001, EC 4.2.1.33). Catalysed by 3-isopropylmalate/(R)-2-methylmalate dehydratase large subunit: leuC; 3-isopropylmalate/(R)-2-methylmalate dehydratase small subunit: SynWH8103_00287.
3. (2R,3S)-3-Isopropylmalate => 4-Methyl-2-oxopentanoate. (2R,3S)-3-Isopropylmalate + NAD+ <=> (2S)-2-Isopropyl-3-oxosuccinate + NADH + H+ (R04426, EC 1.1.1.85). Catalysed by 3-isopropylmalate dehydrogenase: leuB (SynWH8103_00895). Then: 4-Methyl-2-oxopentanoate + CO2 <=> (2S)-2-Isopropyl-3-oxosuccinate (R01652). Non-enzymatic.

Isoleucine biosynthesis, pyruvate => 2-oxobutanoate (module M00535, partly present)
1. Pyruvate => (R)-2-Methylmalate. Reaction R07399. No gene is listed for this step.
2. (R)-2-Methylmalate => 2-Methylmaleate. (R)-2-Methylmalate <=> 2-Methylmaleate + H2O (R03896, EC 4.2.1.35). Catalysed by 3-isopropylmalate/(R)-2-methylmalate dehydratase large subunit: leuC; 3-isopropylmalate/(R)-2-methylmalate dehydratase small subunit: SynWH8103_00287.
3. 2-Methylmaleate => D-erythro-3-Methylmalate. 2-Methylmaleate + H2O <=> D-erythro-3-Methylmalate (R03898, EC 4.2.1.35). Catalysed by 3-isopropylmalate/(R)-2-methylmalate dehydratase large subunit: leuC; 3-isopropylmalate/(R)-2-methylmalate dehydratase small subunit: SynWH8103_00287.
4. D-erythro-3-Methylmalate => 2-Oxobutanoate. 2-Oxobutanoate + CO2 + NADH + H+ <=> D-erythro-3-Methylmalate + NAD+ (R00994, EC 1.1.1.85). Catalysed by 3-isopropylmalate dehydrogenase: leuB.

Further reactions
  L-Threonine => 2-Oxobutanoate. L-Threonine <=> 2-Oxobutanoate + Ammonia (R00996, EC 4.3.1.19). Catalysed by threonine dehydratase: ilvA (SynWH8103_01433).
  3-Methyl-2-oxobutanoic acid => L-Valine. L-Valine + H2O + NAD+ <=> 3-Methyl-2-oxobutanoic acid + Ammonia + NADH + H+ (R01434, EC 1.4.1.9). Catalysed by leucine dehydrogenase: SynWH8103_00251.
  (S)-3-Methyl-2-oxopentanoic acid => L-Isoleucine. L-Isoleucine + NAD+ + H2O <=> (S)-3-Methyl-2-oxopentanoic acid + Ammonia + NADH + H+ (R02196, EC 1.4.1.9). Catalysed by leucine dehydrogenase: SynWH8103_00251.
  L-Leucine <=> 4-Methyl-2-oxopentanoate. L-Leucine + H2O + NAD+ <=> 4-Methyl-2-oxopentanoate + Ammonia + NADH + H+ (R01088, EC 1.4.1.9). Catalysed by leucine dehydrogenase: SynWH8103_00251.
  L-Leucine <=> 4-Methyl-2-oxopentanoate. L-Leucine + 2-Oxoglutarate <=> 4-Methyl-2-oxopentanoate + L-Glutamate (R01090, EC 2.6.1.42). Catalysed by branched-chain amino acid aminotransferase: ilvE.

Modules complete in this genome
  Valine/isoleucine biosynthesis, pyruvate => valine / 2-oxobutanoate => isoleucine (M00019)
  Isoleucine biosynthesis, threonine => 2-oxobutanoate => isoleucine (M00570)
  Leucine biosynthesis, 2-oxoisovalerate => 2-oxoisocaproate (M00432)
